Ethylbenzene degradation in Cyclobacterium marinum (strain ATCC 25205 / DSM 745)
Subsystem of Path2Models BMID000000140489, a genome-scale metabolic model of Cyclobacterium marinum (strain ATCC 25205 / DSM 745). It holds 1 reaction and 1 gene.
The model assigns no subsystems; reactions are grouped by the KEGG pathway of their KEGG reaction, so a group may be only a fragment of its pathway. Arrows are two-way because the pipeline did not curate directions.

1. R05506, EC 2.3.1.-, 2.3.1.16
   CoA + 3-oxo-3-phenylpropionyl-CoA ⇌ acetyl-CoA(4-) + benzoyl-CoA  (intracellular)
   Genes: Cycma_1807
   KEGG R05506